1598.1606 (emmamglass/ProbioticsAndWomensHealth): Purine metabolism
Organism: Limosilactobacillus reuteri
79 reactions and 81 genes.
The model file names no subsystems; reactions are grouped by the subsystem or pathway that their identifiers have in BiGG, VMH, KEGG or MetaCyc, so a group may be only a fragment of its pathway.
Identifiers like ali:AZOLI_0769 are KEGG genes, often of other species, which seem to stand in for this genome's matching genes.

- PPi + APS => Sulfate + ATP in the cytosol. Sulfate Adenylyltransferase (EC 2.7.7.4), encoded by ali:AZOLI_0769 or bcee:V568_102001 or hhl:Halha_2370 or bja:bll1475 or goh:B932_1238 or rpe:RPE_1761 or cad:Curi_c25190.
- ATP + APS <=> 3-phosphoadenylylsulfate + ADP + H+ in the cytosol. Adenylylsulfate Kinase (EC 2.7.1.25), encoded by ali:AZOLI_0769 or bcee:V568_102001 or hhl:Halha_2370 or bja:bll1475 or goh:B932_1238 or rpe:RPE_1761 or cad:Curi_c25190.
- PRPP + H2O + L-Glutamine => 5-Phosphoribosylamine + PPi + L-Glutamate + H+ in the cytosol. Glutamine Ribosylpyrophosphate 5-Phosphate Amidotransferase (EC 2.4.2.14), encoded by lrt:LRI_1816.
- ATP + Glycine + 5-Phosphoribosylamine => GAR + ADP + Phosphate + H+ in the cytosol. Phosphoribosylglycinamide Synthetase (EC 6.3.4.13), encoded by lre:Lreu_0145.
- 10-Formyltetrahydrofolate + GAR <=> H+ + Tetrahydrofolate + N-Formyl-GAR in the cytosol. Phosphoribosylglycinamide Formyltransferase (EC 2.1.2.2), encoded by lrt:LRI_1814.
- 10-Formyltetrahydrofolate + AICAR <=> FAICAR + Tetrahydrofolate in the cytosol. 10-Formyltetrahydrofolate:5'-phosphoribosyl-5-amino-4- (EC 2.1.2.3), encoded by lru:HMPREF0538_21296.
- FAICAR => H2O + IMP in the cytosol. IMP 1,2-hydrolase (decyclizing) (EC 2.1.2.3, 3.5.4.10), encoded by lru:HMPREF0538_21296.
- IMP + H2O + NAD <=> XMP + NADH + H+ in the cytosol. IMP dehydrogenase (EC 1.1.1.205), encoded by mfs:MFS40622_0148 or lre:Lreu_0116 or cau:Caur_0616.
- H2O + XMP => Phosphate + Xanthosine in the cytosol. Xanthosine 5'-Phosphate Phosphohydrolase (EC 3.1.3.5), encoded by lre:Lreu_1029 or bana:BARAN1_0251.
- H2O + Xanthosine <=> D-Ribose + XAN in the cytosol. RXN0-363 (EC 3.2.2.1, 3.2.2.8), encoded by lrr:N134_09115 or maru:FIU81_09755 or ppe:PEPE_0161.
- XAN + Ribose 1-phosphate => Xanthosine + Phosphate in the cytosol. Xanthosine:Orthophosphate Ribosyltransferase (EC 2.4.2.-, 2.4.2.1), encoded by lre:Lreu_0114.
- PRPP + XAN => PPi + H+ + XMP in the cytosol. Xmp:Pyrophosphate Phosphoribosyltransferase (EC 2.4.2.22, 2.4.2.8), encoded by lre:Lreu_1925 or eav:EH197_15945 or lre:Lreu_1447 or lrt:LRI_1690.
- ATP + NH3 + XMP => PPi + AMP + 3 H+ + GMP in the cytosol. Gmp Synthetase (EC 6.3.4.1, 6.3.5.2), encoded by caq:IM40_06665 or lrt:LRI_0369.
- H2O + GMP <=> Phosphate + Guanosine in the cytosol. 5'-AMP nucleotidase (EC 3.1.3.5), encoded by lre:Lreu_1029 or bana:BARAN1_0251.
- H2O + Guanosine <=> Guanine + beta-D-Ribofuranose in the cytosol. Guanosine ribohydrolase (EC 3.2.2.1), encoded by lrr:N134_09115 or maru:FIU81_09755 or ppe:PEPE_0161.
- Guanine + deoxyribose-1-phosphate => Phosphate + Deoxyguanosine in the cytosol. Deoxyguanosine:orthophosphate ribosyltransferase (EC 2.4.2.1, 2.4.2.4), encoded by lre:Lreu_0114.
- H2O + dGTP <=> Triphosphate + Deoxyguanosine + H+ in the cytosol. dGTP triphosphohydrolase (EC 3.1.5.1), encoded by plut:EI981_04130.
- Guanine + Ribose 1-phosphate => Guanosine + Phosphate in the cytosol. Purine Nucleoside Phosphorylase (EC 2.4.2.1, 2.4.2.15), encoded by lre:Lreu_0114.
- PRPP + Guanine => PPi + H+ + GMP in the cytosol. Diphosphate 5-Phospho-Alpha-D-Ribosyltransferase (EC 2.4.2.22, 2.4.2.7, 2.4.2.8), encoded by lru:HMPREF0538_21910 or lre:Lreu_1925 or eav:EH197_15945 or lre:Lreu_1447 or lrt:LRI_1690.
- ATP + H+ + GMP <=> ADP + GDP in the cytosol. Guanylate Kinase (EC 2.7.4.8), encoded by lre:Lreu_1638 or lre:Lreu_1176.
- NADPH + 2 H+ + GMP => NADP + NH3 + IMP in the cytosol. Inosine-5'-Phosphate:Nadp+ Oxidoreductase (Aminating) (EC 1.6.6.8, 1.7.1.7), encoded by lrr:N134_00380.
- H2O + IMP <=> Phosphate + Inosine in the cytosol. 5'-AMP nucleotidase (EC 3.1.3.5, 3.1.3.99), encoded by lre:Lreu_1029 or bana:BARAN1_0251.
- H2O + Inosine <=> HYXN + beta-D-Ribofuranose in the cytosol. Inosinase (EC 3.2.2.1, 3.2.2.2), encoded by lrr:N134_09115 or maru:FIU81_09755 or ppe:PEPE_0161.
- HYXN + Ribose 1-phosphate => Inosine + Phosphate in the cytosol. Inosine:Phosphate Alpha-D-Ribosyltransferase (EC 2.4.2.1, 2.4.2.15), encoded by lre:Lreu_0114.
- HYXN + deoxyribose-1-phosphate => Deoxyinosine + Phosphate in the cytosol. Deoxyinosine:orthophosphate ribosyltransferase (EC 2.4.2.1, 2.4.2.4), encoded by lre:Lreu_0114.
- PRPP + HYXN => PPi + H+ + IMP in the cytosol. Hypoxanthine Phosphoribosyltransferase (EC 2.4.2.8), encoded by lre:Lreu_1925 or lrt:LRI_1690.
- GTP + L-Aspartate + IMP => Adenylosuccinate + Phosphate + GDP + 2 H+ in the cytosol. ADENYLOSUCCINATE-SYNTHASE-RXN (EC 6.3.4.4), encoded by lru:HMPREF0538_21213.
- Adenylosuccinate <=> AMP + Fumarate in the cytosol. 6-N-(1,2-dicarboxyethyl)AMP AMP-lyase (EC 4.3.2.2), encoded by lru:HMPREF0538_21288.
- SAICAR <=> Fumarate + AICAR in the cytosol. 6-N-(1,2-Dicarboxyethyl)Amp Amp-Lyase (EC 4.3.2.2), encoded by lru:HMPREF0538_21288.
- H2O + Adenosine <=> Adenine + beta-D-Ribofuranose in the cytosol. N-Ribosyladenine Ribohydrolase (EC 3.2.2.1, 3.2.2.7), encoded by lrr:N134_09115 or maru:FIU81_09755 or ppe:PEPE_0161.
- Adenosine + Phosphate <=> Adenine + Ribose 1-phosphate in the cytosol. Purine Nucleoside Phosphorylase (EC 2.4.2.1), encoded by lre:Lreu_0114.
- Adenine + deoxyribose-1-phosphate => Phosphate + Deoxyadenosine in the cytosol. Deoxyadenosine:orthophosphate ribosyltransferase (EC 2.4.2.1), encoded by lre:Lreu_0114.
- ATP + Deoxyadenosine <=> ADP + H+ + dAMP in the cytosol. ATP:deoxyadenosine 5'-phosphotransferase (EC 2.7.1.76), encoded by ljf:FI9785_1779 or lke:WANG_1497.
- dAMP + H2O => Deoxyadenosine + Phosphate in the cytosol. 2'-Deoxyadenosine 5'-monophosphate phosphohydrolase (EC 3.1.3.5), encoded by pow:IJ21_38440 or lre:Lreu_1029 or bana:BARAN1_0251.
- ATP + H+ + dAMP <=> ADP + dADP in the cytosol. Atp:Damp Phosphotransferase (EC 2.7.4.11, 2.7.4.3), encoded by lrt:LRI_0512.
- ADP + trdrd <=> dADP + H2O + trdox in the cytosol. 2'-Deoxyadenosine 5'-diphosphate:oxidized-thioredoxin (EC 1.17.4.1), encoded by jpo:G7058_09485 or lru:HMPREF0538_21528 or lrr:N134_01710.
- ATP + dADP <=> dATP + ADP in the cytosol. Dadp Phosphotransferase (EC 2.7.4.6), encoded by lru:HMPREF0538_21378.
- Phosphoenolpyruvate + H+ + dADP <=> Pyruvate + dATP in the cytosol. dATP:pyruvate 2-O-phosphotransferase (EC 2.7.1.40), encoded by lre:Lreu_0751.
- GDP + Phosphoenolpyruvate + H+ <=> Pyruvate + GTP in the cytosol. GTP:pyruvate 2-O-phosphotransferase (EC 2.7.1.40), encoded by lre:Lreu_0751.
- Phosphoenolpyruvate + H+ + dGDP <=> Pyruvate + dGTP in the cytosol. dATP:pyruvate O2-phosphotransferase (EC 2.7.1.40), encoded by lre:Lreu_0751.
- ATP + dGDP <=> dGTP + ADP in the cytosol. Dgdp Phosphotransferase (EC 2.7.4.6), encoded by lru:HMPREF0538_21378.
- H2O + dGTP => PPi + 2 H+ + dGMP in the cytosol. 2'-Deoxyguanosine 5'-triphosphate diphosphohydrolase (EC 3.6.1.-, 3.6.1.19), encoded by ntr:B0W44_04475 or lrr:N134_07125 or lrr:N134_02840.
- dGMP + H2O => Deoxyguanosine + Phosphate in the cytosol. 2'-Deoxyguanosine 5'-monophosphate phosphohydrolase (EC 3.1.3.5), encoded by pow:IJ21_38440 or lre:Lreu_1029 or bana:BARAN1_0251.
- ATP + H+ + dGMP <=> ADP + dGDP in the cytosol. Dgmp Phosphotransferase (EC 2.7.4.12, 2.7.4.8), encoded by lre:Lreu_1638 or lre:Lreu_1176.
- GDP + trdrd <=> dGDP + H2O + trdox in the cytosol. 2'-Deoxyguanosine 5'-diphosphate:oxidized-thioredoxin (EC 1.17.4.1), encoded by jpo:G7058_09485 or lru:HMPREF0538_21528 or lrr:N134_01710.
- PRPP + Adenine => PPi + AMP + H+ in the cytosol. ADENPRIBOSYLTRAN-RXN (EC 2.4.2.7, 2.4.2.8), encoded by lru:HMPREF0538_21910 or lre:Lreu_1925 or lrt:LRI_1690.
- H2O + ATP + L-Glutamine + XMP => PPi + AMP + L-Glutamate + 3 H+ + GMP in the cytosol. GMP synthase (EC 6.3.5.2), encoded by caq:IM40_06665 or lrt:LRI_0369.
- N-Formyl-GAR + H2O + ATP + L-Glutamine => ADP + Phosphate + L-Glutamate + H+ + 5'-Phosphoribosylformylglycinamidine in the cytosol. Phosphoribosylformylglycinamidine Synthase (EC 6.3.5.3), encoded by taci:TDSAC_1210 or tnr:Thena_1233.
- 5'-Phosphoribosylformylglycinamidine + ATP <=> AIR + ADP + Phosphate + H+ in the cytosol. Phosphoribosylformylglycinamidine Cyclo-Ligase (EC 6.3.3.1), encoded by bpro:PMF13cell1_05378 or lrt:LRI_1815 or clt:CM240_2724.
- ATP + H2CO3 + AIR => 5-phosphoribosyl-5-carboxyaminoimidazole + ADP + Phosphate + 2 H+ in the cytosol. 5-Amino-1-(5-Phospho-D-Ribosyl)Imidazole:Carbon-Dioxide Ligase (Adp-Forming) (EC 6.3.4.18), encoded by lre:Lreu_1446 or lrf:LAR_0129.
- O2 + Urate + NADH + H+ => 5-Hydroxyisourate + H2O + NAD in the cytosol. Urate,Nadh:Oxygen Oxidoreductase (5-Hydroxyisourate Forming) (EC 1.14.13.113), encoded by kgy:EHF36_08190.
- ATP => cAMP + PPi + H+ in the cytosol. Adenylate Cyclase, Nucleus (EC 4.6.1.1), encoded by ter:Tery_3412 or lfs:HFV01_24045 or hau:Haur_0605 or aba:Acid345_2395 or bof:FQV39_14725 or arp:NIES39_E02730.
- H2O + cAMP => AMP + H+ in the cytosol. Adenosine 3',5'-Phosphate 5'-Nucleotidohydrolase, Nucleus (EC 3.1.4.17, 3.1.4.53), encoded by fsy:FsymDg_3445 or ccoh:SAMEA4530647_0482.
- GTP => cGMP + PPi + H+ in the cytosol. Guanylate Cyclase, Nucleus (EC 4.6.1.1, 4.6.1.2), encoded by ter:Tery_3412 or lfs:HFV01_24045 or hau:Haur_0605 or aba:Acid345_2395 or bof:FQV39_14725 or arp:NIES39_E02730.
- XppppX + H2O => XTP + H+ + XMP in the cytosol. P1,P4-Bis(5'-nucleosyl)-tetraphosphate nucleotidohydrolase (EC 3.6.1.17), encoded by lrt:LRI_0349.
- XTP + H2O => PPi + 2 H+ + XMP in the cytosol. XTP pyrophosphohydrolase (EC 3.6.1.-, 3.6.1.19, 3.6.1.66), encoded by ntr:B0W44_04475 or lrr:N134_07125 or lrr:N134_02840.
- GppppG + H2O => GMP + GTP + H+ in the cytosol. Bis(5'-Nucleosyl)-Tetraphosphatase (Asymmetrical) (EC 3.6.1.17), encoded by lrt:LRI_0349.
- H2O + AMP => Phosphate + Adenosine in the cytosol. 5'-Nucleotidase (EC 3.1.3.5), encoded by lre:Lreu_1029 or bana:BARAN1_0251.
- ATP + GTP <=> AMP + 2 H+ + Guanosine 5'-triphosphate,3'-diphosphate in the cytosol. Gtp Diphosphokinase (EC 2.7.6.5), encoded by lrr:N134_03135 or lai:LAC30SC_07970 or lru:HMPREF0538_21975 or lrt:LRI_0067.
- Guanosine 5'-triphosphate,3'-diphosphate + H2O => Guanosine 3',5'-bis(diphosphate) + Phosphate + H+ in the cytosol. Guanosine-5'-Triphosphate,3'-Diphosphate Pyrophosphatase (EC 3.6.1.11, 3.6.1.40), encoded by lrr:N134_01775 or lre:Lreu_0338 or lrt:LRI_1751 or tav:G4V39_10830.
- H2O + Guanosine 3',5'-bis(diphosphate) => PPi + GDP in the cytosol. Guanosine-3',5'-bis(diphosphate) 3'-pyrophosphohydrolase (EC 3.1.7.2), encoded by lru:HMPREF0538_21975.
- H2O + ATP => ADP + Phosphate + H+ in the cytosol. 3.6.4.9-RXN (EC 3.6.1.15, 3.6.1.3, 3.6.1.5), encoded by lrt:LRI_1482 or rhi:NGR_c13030 or tbi:Tbis_2120 or cfm:BJL90_02685 or scx:AS200_17045 or saf:SULAZ_1426.
- 5'-Phosphoribosyl-4-carboxy-5-aminoimidazole => 5-phosphoribosyl-5-carboxyaminoimidazole + H+ in the cytosol. 5-carboxyamino-1-(5-phospho-D-ribosyl)imidazole carboxymutase (EC 5.4.99.18), encoded by lre:Lreu_0134.
- 5-Amino-4-imidazolecarboxyamide + PRPP => AICAR + PPi + H+ in the cytosol. 1-(5'-Phosphoribosyl)-5-Amino-4-Imidazolecarboxamide:Pyrophosphate Phosphoribosyltransferase (EC 2.4.2.7), encoded by lru:HMPREF0538_21910.
- H2O + GTP => PPi + 2 H+ + GMP in the cytosol. GTP diphosphohydrolase (diphosphate-forming) (EC 3.6.1.19, 3.6.1.8), encoded by rhi:NGR_c13030 or ntr:B0W44_04475 or lrr:N134_07125 or lrr:N134_02840.
- H2O + ATP => PPi + AMP + 2 H+ in the cytosol. ATP Pyrophosphatase (EC 3.6.1.8), encoded by rhi:NGR_c13030.
- IDP + ATP <=> ADP + ITP in the cytosol. ATP:IDP phosphotransferase (EC 2.7.4.6), encoded by lru:HMPREF0538_21378.
- ITP + H2O => PPi + 2 H+ + IMP in the cytosol. Inosine 5'-triphosphate pyrophosphohydrolase (EC 3.6.1.-, 3.6.1.19, 3.6.1.8), encoded by rhi:NGR_c13030 or ntr:B0W44_04475 or lrr:N134_07125 or lrr:N134_02840.
- =>. ATP:ADP phosphatransferase, encoded by lru:HMPREF0538_21378. Closed in the default model.
- ATP + GDP <=> ADP + GTP in the cytosol. Gdp Phosphotransferase (EC 2.7.4.6), encoded by lru:HMPREF0538_21378.
- dIDP + ATP <=> dITP + ADP in the cytosol. Atp:Didp Phosphotransferase (EC 2.7.4.6), encoded by lru:HMPREF0538_21378.
- H2O + dITP => dIMP + PPi + 2 H+ in the cytosol. 2'-Deoxyinosine-5'-triphosphate pyrophosphohydrolase (EC 3.6.1.-, 3.6.1.19), encoded by ntr:B0W44_04475 or lrr:N134_07125 or lrr:N134_02840.
- ATP + AMP + H+ <=> 2 ADP in the cytosol. Adenylokinase (EC 2.7.4.3), encoded by lrt:LRI_0512.
- ADP + 2 H+ + Carbamoylphosphate => ATP + CO2 + NH3 in the cytosol. ATP:carbamate phosphotransferase (EC 2.7.2.2), encoded by lre:Lreu_0426.
- ATP + APS => Sulfate + H+ + AppppA in the cytosol. APS:ATP adenylyltransferase (EC 2.7.7.53), encoded by mmal:CKJ54_13250.
- AppppA + H2O <=> ATP + AMP + H+ in the cytosol. P1,P4-Bis(5'-Adenosyl)-Tetraphosphate Adenylohydrolase (EC 3.6.1.17, 3.6.1.61), encoded by lrt:LRI_0349.
- ATP + ADP => Phosphate + H+ + AppppA in the cytosol. ADP:ATP adenylyltransferase (EC 2.7.7.53), encoded by mmal:CKJ54_13250.
- ADPribose + H2O => AMP + 2 H+ + ribose-5-phosphate in the cytosol. Adp-Ribose Pyrophosphatase (EC 3.6.1.-, 3.6.1.13, 3.6.1.21), encoded by lre:Lreu_0600.
- ATP + L-Aspartate + 5'-Phosphoribosyl-4-carboxy-5-aminoimidazole => SAICAR + ADP + Phosphate + 2 H+ in the cytosol. Phosphoribosylaminoimidazole-Succinocarboxamide Synthetase (EC 6.3.2.6), encoded by lrt:LRI_1820.

Genes: ali:AZOLI_0769, bcee:V568_102001, hhl:Halha_2370, bja:bll1475, goh:B932_1238, rpe:RPE_1761, cad:Curi_c25190, lrt:LRI_1816, kgy:EHF36_08190, pow:IJ21_38440, lre:Lreu_1029, bana:BARAN1_0251, lre:Lreu_0114, mfs:MFS40622_0148, lre:Lreu_0116, cau:Caur_0616, ter:Tery_3412, lfs:HFV01_24045, hau:Haur_0605, aba:Acid345_2395, bof:FQV39_14725, arp:NIES39_E02730, lrr:N134_01775, lre:Lreu_0338, lrt:LRI_1751, tav:G4V39_10830, lrt:LRI_0349, jpo:G7058_09485, lru:HMPREF0538_21528, lrr:N134_01710, bpro:PMF13cell1_05378, lrt:LRI_1815, clt:CM240_2724, lrr:N134_03135, lai:LAC30SC_07970, lru:HMPREF0538_21975, lrt:LRI_0067, lrt:LRI_1482, rhi:NGR_c13030, tbi:Tbis_2120, cfm:BJL90_02685, scx:AS200_17045, saf:SULAZ_1426, lre:Lreu_0134, fsy:FsymDg_3445, ccoh:SAMEA4530647_0482, lrr:N134_09115, maru:FIU81_09755, ppe:PEPE_0161, lru:HMPREF0538_21910, lre:Lreu_1925, lrt:LRI_1690, eav:EH197_15945, lre:Lreu_1447, caq:IM40_06665, lrt:LRI_0369, ljf:FI9785_1779, lke:WANG_1497, ntr:B0W44_04475, lrr:N134_07125, lrr:N134_02840, lre:Lreu_1446, lrf:LAR_0129, lru:HMPREF0538_21378, lrt:LRI_0512, lre:Lreu_1638, lre:Lreu_1176, lre:Lreu_0426, lre:Lreu_0145, mmal:CKJ54_13250, lru:HMPREF0538_21213, taci:TDSAC_1210, tnr:Thena_1233, lru:HMPREF0538_21296, lre:Lreu_0600, plut:EI981_04130, lrt:LRI_1820, lru:HMPREF0538_21288, lrr:N134_00380, lre:Lreu_0751, lrt:LRI_1814